One subsystem of GCF_900114575.1 (pascalaldo/bigg_models_data), a genome-scale metabolic model of an organism or community that the file does not name: 3 reactions and 4 genes.
The model file names no subsystems; reactions are grouped by the subsystem or pathway that their identifiers have in BiGG, VMH, KEGG or MetaCyc, so a group may be only a fragment of its pathway.

reaction | equation | compartment | EC | gene rule | PMID
PHHL2 | Phosphonoacetaldehyde + H2O + H+ + NAD+ => NADH + Phosphonoacetate | cytosol | - | CLOINNGCF_900114575_19535 | -
PHHL | H2O + Phosphonoacetate <=> Acetate + 3 H+ + Phosphate | cytosol | - | - | -
PHNO | H2O + NAD+ + Phosphonate <=> 3 H+ + NADH + Phosphate | cytosol | - | CLOINNGCF_900114575_13335 or CLOINNGCF_900114575_13340 or CLOINNGCF_900114575_13350 | -

Genes: CLOINNGCF_900114575_19535, CLOINNGCF_900114575_13335, CLOINNGCF_900114575_13340, CLOINNGCF_900114575_13350

Subsystem: Phosphonate and phosphate metabolism